One subsystem of AGORA2 Helicobacter pylori Hp M1, a genome-scale metabolic model of Helicobacter pylori Hp M1, version 2.01: 8 reactions and 11 genes.
Reactions are grouped by the subsystem they have in other AGORA2 strains.

- N-acetyl-D-glucosamine 6-phosphate(2-) <-> N-Acetyl-D-glucosamine 1-phosphate in the cytoplasm. Phosphoacetylglucosamine Mutase (EC 5.4.2.3), encoded by WP_001172174.1 or HPHPM1_RS08955.
- N-Acetyl-D-glucosamine 1-phosphate + proton + UTP -> Diphosphate + UDP-N-acetyl-alpha-D-glucosamine(2-) in the cytoplasm. UDP-N-Acetylglucosamine Diphosphorylase (EC 2.7.7.23), encoded by 992117.3.957_5_4.peg.
- UDP-N-acetyl-alpha-D-glucosamine(2-) <-> UDP-N-acetyl-D-galactosamine(2-) in the cytoplasm. UDP-N-Acetylglucosamine 4-Epimerase (EC 5.1.3.7), encoded by HPHPM1_RS06255 or WP_001196161.1.
- (R)-3-Hydroxytetradecanoyl-[acyl-carrier protein] + UDP-N-acetyl-alpha-D-glucosamine(2-) <-> acyl carrier protein + UDP-3-O-(3-hydroxytetradecanoyl)-N-acetylglucosamine in the cytoplasm. UDP-N-acetylglucosamine acyltransferase (EC 2.3.1.129), encoded by HPHPM1_RS10040 or WP_000034111.1.
- Phosphoenolpyruvate + UDP-N-acetyl-alpha-D-glucosamine(2-) <-> hydrogenphosphate + UDP-N-acetyl-3-O-(1-carboxyvinyl)-D-glucosamine in the cytoplasm. UDP-N-acetylglucosamine 1-carboxyvinyltransferase (EC 2.5.1.7), encoded by WP_000346452.1 or HPHPM1_RS06790.
- N-acetylneuraminate + CTP -> CMP-N-acetyl-beta-neuraminate(2-) + Diphosphate in the cytoplasm. CMP Sialic Acid Synthase (EC 2.7.7.43), encoded by HPHPM1_RS04920.
- UDP-glucosamine <-> UDP-galactosamine in the cytoplasm. UDPglucosamine 4-epimerase, encoded by WP_001196161.1 or HPHPM1_RS06255.
- D-Fructose 6-phosphate + L-glutamine -> D-Glucosamine 6-phosphate + L-glutamate in the cytoplasm. Glutamine-Fructose-6-Phosphate Transaminase (EC 2.6.1.16), encoded by 992117.3.107.peg.

Genes: WP_001172174.1, HPHPM1_RS08955, HPHPM1_RS04920, WP_001196161.1, HPHPM1_RS06255, 992117.3.107.peg, HPHPM1_RS10040, WP_000034111.1, WP_000346452.1, HPHPM1_RS06790, 992117.3.957_5_4.peg

Subsystem: Aminosugar metabolism